One subsystem of 1163741.3 (emmamglass/PATHGENN), a genome-scale metabolic model of Helicobacter pylori Shi169: 4 reactions and 6 genes.
The model file names no subsystems; reactions are grouped by the subsystem or pathway that their identifiers have in BiGG, VMH, KEGG or MetaCyc, so a group may be only a fragment of its pathway.
Identifiers like hhq:HPSH169_06150 are KEGG genes, often of other species, which seem to stand in for this genome's matching genes.

reaction | equation | compartment | EC | gene rule | PMID
ATP:carbamate phosphotransferase | Carbamate + ATP <-> ADP + Carbamoylphosphate | cytosol | 2.7.2.2 | haxi:HAALTHF_04080n or hhq:HPSH169_06150 or hhq:HPSH169_04665 | -
reduced ferredoxin:dinitrogen oxidoreductase (ATP-hydrolysing) | N2 + 16 H2O + 16 ATP + 8 Reducedferredoxin <-> 16 ADP + 16 Phosphate + 2 NH3 + 6 H+ + 8 Oxidizedferredoxin + H2 | cytosol | 1.18.6.1 | mvu:Metvu_0884 | -
ethylnitronate:oxygen 2-oxidoreductase (nitrite-forming) | Ethylnitronate + FMNH2 + O2 + H+ <-> FMN + H2O + Acetaldehyde + Nitrite | cytosol | 1.13.12.16 | hhq:HPSH169_03965 | -
ammonium-hydroxide:NADP+ oxidoreductase | Nitrite + 3 NADH + 4 H+ -> NH4OH + H2O + 3 NAD | cytosol | 1.7.1.4 | pca:Pcar_2879 | -

Subsystem: Nitrogen metabolism